Pantoea.dispersa_21_model (LanCong07/maize): Glycerophospholipid metabolism
Organism: Pantoea dispersa
87 reactions and 5 genes.
The model file names no subsystems; reactions are grouped by the subsystem or pathway that their identifiers have in BiGG, VMH, KEGG or MetaCyc, so a group may be only a fragment of its pathway.

reaction | equation | compartment | EC | gene rule | PMID
2AGPEAT120: 2-acyl-glycerophospho-ethanolamine acyltransferase (n-C12:0) | 2-Acyl-sn-glycero-3-phosphoethanolamine (n-C12:0) + ATP + Dodecanoate (n-C12:0) => AMP + Phosphatidylethanolamine (didodecanoyl, n-C12:0) + Diphosphate | cytosol | - | bin2_fa_61 | -
2AGPEAT160: 2-acyl-glycerophospho-ethanolamine acyltransferase (n-C16:0) | 2-Acyl-sn-glycero-3-phosphoethanolamine (n-C16:0) + ATP + Hexadecanoate (n-C16:0) => AMP + Phosphatidylethanolamine (dihexadecanoyl, n-C16:0) + Diphosphate | cytosol | 2.3.1.40 | bin2_fa_61 | -
2AGPEAT180: 2-acyl-glycerophospho-ethanolamine acyltransferase (n-C18:0) | 2-Acyl-sn-glycero-3-phosphoethanolamine (n-C18:0) + ATP + Octadecanoate (n-C18:0) => AMP + Phosphatidylethanolamine (dioctadecanoyl, n-C18:0) + Diphosphate | cytosol | 2.3.1.40 | bin2_fa_61 | -
2AGPGAT120: 2-acyl-glycerophospho-glycerol acyltransferase (n-C12:0) | 2-Acyl-sn-glycero-3-phosphoglycerol (n-C12:0) + ATP + Dodecanoate (n-C12:0) => AMP + Phosphatidylglycerol (didodecanoyl, n-C12:0) + Diphosphate | cytosol | - | bin2_fa_61 | -
2AGPGAT181: 2-acyl-glycerophospho-glycerol acyltransferase (n-C18:1) | 2-Acyl-sn-glycero-3-phosphoglycerol (n-C18:1) + ATP + Octadecenoate (n-C18:1) => AMP + Phosphatidylglycerol (dioctadec-11-enoyl, n-C18:1) + Diphosphate | cytosol | - | bin2_fa_61 | -
CLPNS160: Cardiolipin synthase (n-C16:0) | 2 Phosphatidylglycerol (dihexadecanoyl, n-C16:0) <=> Cardiolipin (tetrahexadecanoyl, n-C16:0) + Glycerol | cytosol | - | - | -
CLS | CDP-1,2-dihexadecanoylglycerol + Phosphatidylglycerol (dihexadecanoyl, n-C16:0) <=> Cardiolipin (tetrahexadecanoyl, n-C16:0) + CMP + H+ | cytosol | - | - | -
DAGK140: Diacylglycerol kinase (n-C14:0) | 1,2-Diacyl-sn-glycerol (ditetradecanoyl, n-C14:0) + ATP => ADP + H+ + 1,2-ditetradecanoyl-sn-glycerol 3-phosphate | cytosol | - | - | -
DASYN140: CDP-diacylglycerol synthetase (n-C14:0) | CTP + H+ + 1,2-ditetradecanoyl-sn-glycerol 3-phosphate => CDP-1,2-ditetradecanoylglycerol + Diphosphate | cytosol | 2.7.7.41 | - | -
PGSA140: Phosphatidylglycerol synthase (n-C14:0) | CDP-1,2-ditetradecanoylglycerol + Glycerol 3-phosphate => CMP + H+ + Phosphatidylglycerophosphate (ditetradecanoyl, n-C14:0) | cytosol | - | - | -
DAGK160: Diacylglycerol kinase (n-C16:0) | 1,2-Diacyl-sn-glycerol (dihexadecanoyl, n-C16:0) + ATP => ADP + H+ + 1,2-dihexadecanoyl-sn-glycerol 3-phosphate | cytosol | 2.7.1.107 | - | -
DASYN160: CDP-diacylglycerol synthetase (n-C16:0) | CTP + H+ + 1,2-dihexadecanoyl-sn-glycerol 3-phosphate => CDP-1,2-dihexadecanoylglycerol + Diphosphate | cytosol | 2.7.7.41 | - | -
DAGK180: Diacylglycerol kinase (n-C18:0) | 1,2-Diacyl-sn-glycerol (dioctadecanoyl, n-C18:0) + ATP => ADP + H+ + 1,2-dioctadecanoyl-sn-glycerol 3-phosphate | cytosol | - | - | -
DASYN180: CDP-diacylglycerol synthetase (n-C18:0) | CTP + H+ + 1,2-dioctadecanoyl-sn-glycerol 3-phosphate => CDP-1,2-dioctadecanoylglycerol + Diphosphate | cytosol | 2.7.7.41 | - | -
PGSA180: Phosphatidylglycerol synthase (n-C18:0) | CDP-1,2-dioctadecanoylglycerol + Glycerol 3-phosphate => CMP + H+ + Phosphatidylglycerophosphate (dioctadecanoyl, n-C18:0) | cytosol | 2.7.8.5 | - | -
DAGK181: Diacylglycerol kinase (n-C18:1) | 1,2-Diacyl-sn-glycerol (dioctadec-11-enoyl, n-C18:1) + ATP => ADP + H+ + 1,2-dioctadec-11-enoyl-sn-glycerol 3-phosphate | cytosol | - | - | -
DASYN181: CDP-diacylglycerol synthetase (n-C18:1) | CTP + H+ + 1,2-dioctadec-11-enoyl-sn-glycerol 3-phosphate => CDP-1,2-dioctadec-11-enoylglycerol + Diphosphate | cytosol | 2.7.7.41 | - | -
PGSA181: Phosphatidylglycerol synthase (n-C18:1) | CDP-1,2-dioctadec-11-enoylglycerol + Glycerol 3-phosphate => CMP + H+ + Phosphatidylglycerophosphate (dioctadec-11-enoyl, n-C18:1) | cytosol | 2.7.8.5 | - | -
GPDDA4: Glycerophosphodiester phosphodiesterase (Glycerophosphoglycerol) | Glycerophosphoglycerol + H2O => Glycerol 3-phosphate + Glycerol + H+ | cytosol | 3.1.4.46 | - | -
G3PAT120: Glycerol-3-phosphate acyltransferase (C12:0) | Dodecanoyl-ACP (n-C12:0ACP) + Glycerol 3-phosphate => 1-dodecanoyl-sn-glycerol 3-phosphate + Acyl carrier protein | cytosol | 2.3.1.15 | bin2_fa_31 | -
AGPAT120: 1-tetradecanoyl-sn-glycerol 3-phosphate O-acyltransferase (n-C12:0) | 1-dodecanoyl-sn-glycerol 3-phosphate + Dodecanoyl-ACP (n-C12:0ACP) => Acyl carrier protein + 1,2-didodecanoyl-sn-glycerol 3-phosphate | cytosol | 2.3.1.51 | bin2_fa_109 | -
DASYN120: CDP-diacylglycerol synthetase (n-C12:0) | CTP + H+ + 1,2-didodecanoyl-sn-glycerol 3-phosphate => CDP-1,2-didodecanoylglycerol + Diphosphate | cytosol | 2.7.7.41 | - | -
PGSA120: Phosphatidylglycerol synthase (n-C12:0) | CDP-1,2-didodecanoylglycerol + Glycerol 3-phosphate => CMP + H+ + Phosphatidylglycerophosphate (didodecanoyl, n-C12:0) | cytosol | 2.7.8.5 | - | -
PSSA120: Phosphatidylserine syntase (n-C12:0) | CDP-1,2-didodecanoylglycerol + L-Serine => CMP + H+ + Phosphatidylserine (didodecanoyl, n-C12:0) | cytosol | 2.7.8.8 | bin2_fa_5 | -
PSD120: Phosphatidylserine decarboxylase (n-C12:0) | H+ + Phosphatidylserine (didodecanoyl, n-C12:0) => CO2 + Phosphatidylethanolamine (didodecanoyl, n-C12:0) | cytosol | 4.1.1.65 | - | -
G3PAT141: Glycerol-3-phosphate acyltransferase (C14:1) | Glycerol 3-phosphate + Cis-tetradec-7-enoyl-[acyl-carrier protein] (n-C14:1) => 1-tetradec-7-enoyl-sn-glycerol 3-phosphate + Acyl carrier protein | cytosol | 2.3.1.15 | bin2_fa_31 | -
AGPAT141: 1-tetradec-7-enoyl-sn-glycerol 3-phosphate O-acyltransferase (n-C14:1) | 1-tetradec-7-enoyl-sn-glycerol 3-phosphate + Cis-tetradec-7-enoyl-[acyl-carrier protein] (n-C14:1) => Acyl carrier protein + 1,2-ditetradec-7-enoyl-sn-glycerol 3-phosphate | cytosol | 2.3.1.51 | bin2_fa_109 | -
DASYN141: CDP-diacylglycerol synthetase (n-C14:1) | CTP + H+ + 1,2-ditetradec-7-enoyl-sn-glycerol 3-phosphate => CDP-1,2-ditetradec-7-enoylglycerol + Diphosphate | cytosol | 2.7.7.41 | - | -
PGSA141: Phosphatidylglycerol synthase (n-C14:1) | CDP-1,2-ditetradec-7-enoylglycerol + Glycerol 3-phosphate => CMP + H+ + Phosphatidylglycerophosphate (ditetradec-7-enoyl, n-C14:1) | cytosol | - | - | -
PSSA141: Phosphatidylserine syntase (n-C14:1) | CDP-1,2-ditetradec-7-enoylglycerol + L-Serine => CMP + H+ + Phosphatidylserine (ditetradec-7-enoyl, n-C14:1) | cytosol | - | bin2_fa_5 | -
PSD141: Phosphatidylserine decarboxylase (n-C14:1) | H+ + Phosphatidylserine (ditetradec-7-enoyl, n-C14:1) => CO2 + Phosphatidylethanolamine (ditetradec-7-enoyl, n-C14:1) | cytosol | - | - | -
G3PAT161: Glycerol-3-phosphate acyltransferase (C16:1) | Glycerol 3-phosphate + Cis-hexadec-9-enoyl-[acyl-carrier protein] (n-C16:1) => 1-hexadec-9-enoyl-sn-glycerol 3-phosphate + Acyl carrier protein | cytosol | 2.3.1.15 | bin2_fa_31 | -
AGPAT161: 1-hexadec-7-enoyl-sn-glycerol 3-phosphate O-acyltransferase (n-C16:1) | 1-hexadec-9-enoyl-sn-glycerol 3-phosphate + Cis-hexadec-9-enoyl-[acyl-carrier protein] (n-C16:1) => Acyl carrier protein + 1,2-dihexadec-9-enoyl-sn-glycerol 3-phosphate | cytosol | 2.3.1.51 | bin2_fa_109 | -
DASYN161: CDP-diacylglycerol synthetase (n-C16:1) | CTP + H+ + 1,2-dihexadec-9-enoyl-sn-glycerol 3-phosphate => CDP-1,2-dihexadec-9-enoylglycerol + Diphosphate | cytosol | 2.7.7.41 | - | -
PGSA161: Phosphatidylglycerol synthase (n-C16:1) | CDP-1,2-dihexadec-9-enoylglycerol + Glycerol 3-phosphate => CMP + H+ + Phosphatidylglycerophosphate (dihexadec-9-enoyl, n-C16:1) | cytosol | 2.7.8.5 | - | -
PSSA161: Phosphatidylserine syntase (n-C16:1) | CDP-1,2-dihexadec-9-enoylglycerol + L-Serine => CMP + H+ + Phosphatidylserine (dihexadec-9-enoyl, n-C16:1) | cytosol | 2.7.8.8 | bin2_fa_5 | -
PSD161: Phosphatidylserine decarboxylase (n-C16:1) | H+ + Phosphatidylserine (dihexadec-9-enoyl, n-C16:1) => CO2 + Phosphatidylethanolamine (dihexadec-9enoyl, n-C16:1) | cytosol | 4.1.1.65 | - | -
LPLIPAL2A141: Lysophospholipase L2 (2-acylglycerophosphotidate, n-C14:1) | 2-tetradec-7-enoyl-sn-glycerol 3-phosphate + H2O => Glycerol 3-phosphate + 2 H+ + Tetradecenoate (n-C14:1) | cytosol | 3.1.1.5 | - | -
2AGPEAT141: 2-acyl-glycerophospho-ethanolamine acyltransferase (n-C14:1) | 2-Acyl-sn-glycero-3-phosphoethanolamine (n-C14:1) + ATP + Tetradecenoate (n-C14:1) => AMP + Phosphatidylethanolamine (ditetradec-7-enoyl, n-C14:1) + Diphosphate | cytosol | - | bin2_fa_61 | -
2AGPGAT141: 2-acyl-glycerophospho-glycerol acyltransferase (n-C14:1) | 2-Acyl-sn-glycero-3-phosphoglycerol (n-C14:1) + ATP + Tetradecenoate (n-C14:1) => AMP + Phosphatidylglycerol (ditetradec-7-enoyl, n-C14:1) + Diphosphate | cytosol | - | bin2_fa_61 | -
LPLIPAL2A161: Lysophospholipase L2 (2-acylglycerophosphotidate, n-C16:1) | 2-hexadec-9-enoyl-sn-glycerol 3-phosphate + H2O => Glycerol 3-phosphate + 2 H+ + Hexadecenoate (n-C16:1) | cytosol | - | - | -
2AGPEAT161: 2-acyl-glycerophospho-ethanolamine acyltransferase (n-C16:1) | 2-Acyl-sn-glycero-3-phosphoethanolamine (n-C16:1) + ATP + Hexadecenoate (n-C16:1) => AMP + Phosphatidylethanolamine (dihexadec-9enoyl, n-C16:1) + Diphosphate | cytosol | - | bin2_fa_61 | -
2AGPGAT161: 2-acyl-glycerophospho-glycerol acyltransferase (n-C16:1) | 2-Acyl-sn-glycero-3-phosphoglycerol (n-C16:1) + ATP + Hexadecenoate (n-C16:1) => AMP + Phosphatidylglycerol (dihexadec-9-enoyl, n-C16:1) + Diphosphate | cytosol | - | bin2_fa_61 | -
LPLIPAL2E141: Lysophospholipase L2 (2-acylglycerophosphoethanolamine, n-C14:1) | 2-Acyl-sn-glycero-3-phosphoethanolamine (n-C14:1) + H2O => Sn-Glycero-3-phosphoethanolamine + H+ + Tetradecenoate (n-C14:1) | cytosol | - | - | -
GPDDA2: Glycerophosphodiester phosphodiesterase (Glycerophosphoethanolamine) | Sn-Glycero-3-phosphoethanolamine + H2O => Ethanolamine + Glycerol 3-phosphate + H+ | cytosol | 3.1.4.2, 3.1.4.46 | - | -
LPLIPAL2E161: Lysophospholipase L2 (2-acylglycerophosphoethanolamine, n-C16:1) | 2-Acyl-sn-glycero-3-phosphoethanolamine (n-C16:1) + H2O => Sn-Glycero-3-phosphoethanolamine + H+ + Hexadecenoate (n-C16:1) | cytosol | - | - | -
PGPP120pp: Phosphatidylglycerol phosphate phosphatase (periplasm, n-C14:0) | H2O + Phosphatidylglycerophosphate (didodecanoyl, n-C12:0) => Phosphatidylglycerol (didodecanoyl, n-C12:0) + Phosphate | periplasm | 3.1.3.27 | - | -
CLPNS120pp: Cardiolipin synthase (periplasmic, n-C12:0) | 2 Phosphatidylglycerol (didodecanoyl, n-C12:0) <=> Cardiolipin (tetradodecanoyl, n-C12:0) + Glycerol | periplasm | - | bin2_fa_36 | -
CLPNH120pp: Cardiolipin hydrolase (periplasm, n-C12:0) | Cardiolipin (tetradodecanoyl, n-C12:0) + H2O => H+ + 1,2-didodecanoyl-sn-glycerol 3-phosphate + Phosphatidylglycerol (didodecanoyl, n-C12:0) | periplasm | - | - | -
PLIPA2A120pp: Phospholipase A2 (phosphatidate, n-C12:0) (periplasm) | H2O + 1,2-didodecanoyl-sn-glycerol 3-phosphate => 1-dodecanoyl-sn-glycerol 3-phosphate + Dodecanoate (n-C12:0) + H+ | periplasm | 3.1.1.4 | - | -
LPLIPAL1A120pp: Lysophospholipase L1 (2-acylglycerophosphotidate, n-C12:0) (periplasm) | 1-dodecanoyl-sn-glycerol 3-phosphate + H2O => Dodecanoate (n-C12:0) + Glycerol 3-phosphate + H+ | periplasm | 3.1.1.5 | - | -
PLIPA1G120pp: Phospholipase A1 (phosphatidylglycerol, n-C12:0) (periplasm) | H2O + Phosphatidylglycerol (didodecanoyl, n-C12:0) => 2-Acyl-sn-glycero-3-phosphoglycerol (n-C12:0) + Dodecanoate (n-C12:0) + H+ | periplasm | - | - | -
PLIPA2G120pp: Phospholipase A2 (phosphatidylglycerol, n-C12:0) (periplasm) | H2O + Phosphatidylglycerol (didodecanoyl, n-C12:0) => 1-Acyl-sn-glycero-3-phosphoglycerol (n-C12:0) + Dodecanoate (n-C12:0) + H+ | periplasm | - | - | -
LPLIPAL1G120pp: Lysophospholipase L1 (2-acylglycerophosphoglycerol, n-C12:0) (periplasm) | 1-Acyl-sn-glycero-3-phosphoglycerol (n-C12:0) + H2O => Dodecanoate (n-C12:0) + Glycerophosphoglycerol + H+ | periplasm | - | - | -
CLPNS140pp: Cardiolipin synthase (periplasmic, n-C14:0) | 2 Phosphatidylglycerol (ditetradecanoyl, n-C14:0) <=> Cardiolipin (tetratetradecanoyl, n-C14:0) + Glycerol | periplasm | - | bin2_fa_36 | -
CLPNH140pp: Cardiolipin hydrolase (periplasm, n-C14:0) | Cardiolipin (tetratetradecanoyl, n-C14:0) + H2O => H+ + 1,2-ditetradecanoyl-sn-glycerol 3-phosphate + Phosphatidylglycerol (ditetradecanoyl, n-C14:0) | periplasm | - | - | -
PAPA140pp: Phosphatidate phosphatase (periplasmic, n-C14:0) | H2O + 1,2-ditetradecanoyl-sn-glycerol 3-phosphate => 1,2-Diacyl-sn-glycerol (ditetradecanoyl, n-C14:0) + Phosphate | periplasm | - | - | -
CLPNS141pp: Cardiolipin synthase (periplasmic, n-C14:1) | 2 Phosphatidylglycerol (ditetradec-7-enoyl, n-C14:1) <=> Cardiolipin (tetratetradec-7-enoyl, n-C14:1) + Glycerol | periplasm | - | bin2_fa_36 | -
CLPNH141pp: Cardiolipin hydrolase (periplasm, n-C14:1) | Cardiolipin (tetratetradec-7-enoyl, n-C14:1) + H2O => H+ + 1,2-ditetradec-7-enoyl-sn-glycerol 3-phosphate + Phosphatidylglycerol (ditetradec-7-enoyl, n-C14:1) | periplasm | - | - | -
PLIPA1A141pp: Phospholipase A1 (phosphatidate, n-C14:1) (periplasm) | H2O + 1,2-ditetradec-7-enoyl-sn-glycerol 3-phosphate => 2-tetradec-7-enoyl-sn-glycerol 3-phosphate + Tetradecenoate (n-C14:1) | periplasm | 3.1.1.32 | - | -
PLIPA1G141pp: Phospholipase A1 (phosphatidylglycerol, n-C14:1) (periplasm) | H2O + Phosphatidylglycerol (ditetradec-7-enoyl, n-C14:1) => 2-Acyl-sn-glycero-3-phosphoglycerol (n-C14:1) + H+ + Tetradecenoate (n-C14:1) | periplasm | - | - | -
CLPNS160pp: Cardiolipin synthase (periplasmic, n-C16:0) | 2 Phosphatidylglycerol (dihexadecanoyl, n-C16:0) <=> Cardiolipin (tetrahexadecanoyl, n-C16:0) + Glycerol | periplasm | - | bin2_fa_36 | -
CLPNH160pp: Cardiolipin hydrolase (periplasm, n-C16:0) | Cardiolipin (tetrahexadecanoyl, n-C16:0) + H2O => H+ + 1,2-dihexadecanoyl-sn-glycerol 3-phosphate + Phosphatidylglycerol (dihexadecanoyl, n-C16:0) | periplasm | - | - | -
PAPA160pp: Phosphatidate phosphatase (periplasmic, n-C16:0) | H2O + 1,2-dihexadecanoyl-sn-glycerol 3-phosphate => 1,2-Diacyl-sn-glycerol (dihexadecanoyl, n-C16:0) + Phosphate | periplasm | 3.1.3.4 | - | -
CLPNS161pp: Cardiolipin synthase (periplasmic, n-C16:1) | 2 Phosphatidylglycerol (dihexadec-9-enoyl, n-C16:1) <=> Cardiolipin (tetrahexadec-9-enoyl, n-C16:1) + Glycerol | periplasm | - | bin2_fa_36 | -
CLPNH161pp: Cardiolipin hydrolase (periplasm, n-C16:1) | Cardiolipin (tetrahexadec-9-enoyl, n-C16:1) + H2O => H+ + 1,2-dihexadec-9-enoyl-sn-glycerol 3-phosphate + Phosphatidylglycerol (dihexadec-9-enoyl, n-C16:1) | periplasm | - | - | -
PLIPA1A161pp: Phospholipase A1 (phosphatidate, n-C16:1) (periplasm) | H2O + 1,2-dihexadec-9-enoyl-sn-glycerol 3-phosphate => 2-hexadec-9-enoyl-sn-glycerol 3-phosphate + Hexadecenoate (n-C16:1) | periplasm | - | - | -
PLIPA1G161pp: Phospholipase A1 (phosphatidylglycerol, n-C16:1) (periplasm) | H2O + Phosphatidylglycerol (dihexadec-9-enoyl, n-C16:1) => 2-Acyl-sn-glycero-3-phosphoglycerol (n-C16:1) + H+ + Hexadecenoate (n-C16:1) | periplasm | - | - | -
CLPNS180pp: Cardiolipin synthase (periplasmic, n-C18:0) | 2 Phosphatidylglycerol (dioctadecanoyl, n-C18:0) <=> Cardiolipin (tetraoctadecanoyl, n-C18:0) + Glycerol | periplasm | - | bin2_fa_36 | -
CLPNH180pp: Cardiolipin hydrolase (periplasm, n-C18:0) | Cardiolipin (tetraoctadecanoyl, n-C18:0) + H2O => H+ + 1,2-dioctadecanoyl-sn-glycerol 3-phosphate + Phosphatidylglycerol (dioctadecanoyl, n-C18:0) | periplasm | - | - | -
PAPA180pp: Phosphatidate phosphatase (periplasmic, n-C18:0) | H2O + 1,2-dioctadecanoyl-sn-glycerol 3-phosphate => 1,2-Diacyl-sn-glycerol (dioctadecanoyl, n-C18:0) + Phosphate | periplasm | - | - | -
CLPNS181pp: Cardiolipin synthase (periplasmic, n-C18:1) | 2 Phosphatidylglycerol (dioctadec-11-enoyl, n-C18:1) <=> Cardiolipin (tetraoctadec-11-enoyl, n-C18:1) + Glycerol | periplasm | - | bin2_fa_36 | -
CLPNH181pp: Cardiolipin hydrolase (periplasm, n-C18:1) | Cardiolipin (tetraoctadec-11-enoyl, n-C18:1) + H2O => H+ + 1,2-dioctadec-11-enoyl-sn-glycerol 3-phosphate + Phosphatidylglycerol (dioctadec-11-enoyl, n-C18:1) | periplasm | - | - | -
PAPA181pp: Phosphatidate phosphatase (periplasmic, n-C18:1) | H2O + 1,2-dioctadec-11-enoyl-sn-glycerol 3-phosphate => 1,2-Diacyl-sn-glycerol (dioctadec-11-enoyl, n-C18:1) + Phosphate | periplasm | - | - | -
PLIPA1G181pp: Phospholipase A1 (phosphatidylglycerol, n-C18:1) (periplasm) | H2O + Phosphatidylglycerol (dioctadec-11-enoyl, n-C18:1) => 2-Acyl-sn-glycero-3-phosphoglycerol (n-C18:1) + H+ + Octadecenoate (n-C18:1) | periplasm | - | - | -
PGPP140pp: Phosphatidylglycerol phosphate phosphatase (periplasm, n-C14:0) | H2O + Phosphatidylglycerophosphate (ditetradecanoyl, n-C14:0) => Phosphatidylglycerol (ditetradecanoyl, n-C14:0) + Phosphate | periplasm | - | - | -
PGPP141pp: Phosphatidylglycerol phosphate phosphatase (periplasm, n-C14:1) | H2O + Phosphatidylglycerophosphate (ditetradec-7-enoyl, n-C14:1) => Phosphatidylglycerol (ditetradec-7-enoyl, n-C14:1) + Phosphate | periplasm | - | - | -
PGPP161pp: Phosphatidylglycerol phosphate phosphatase (periplasm, n-C16:1) | H2O + Phosphatidylglycerophosphate (dihexadec-9-enoyl, n-C16:1) => Phosphatidylglycerol (dihexadec-9-enoyl, n-C16:1) + Phosphate | periplasm | 3.1.3.27 | - | -
PGPP180pp: Phosphatidylglycerol phosphate phosphatase (periplasm, n-C18:0) | H2O + Phosphatidylglycerophosphate (dioctadecanoyl, n-C18:0) => Phosphatidylglycerol (dioctadecanoyl, n-C18:0) + Phosphate | periplasm | 3.1.3.27 | - | -
PGPP181pp: Phosphatidylglycerol phosphate phosphatase (periplasm, n-C18:1) | H2O + Phosphatidylglycerophosphate (dioctadec-11-enoyl, n-C18:1) => Phosphatidylglycerol (dioctadec-11-enoyl, n-C18:1) + Phosphate | periplasm | 3.1.3.27 | - | -
PLIPA1E120pp: Phospholipase A1 (phosphatidylethanolamine, n-C12:0) (periplasm) | H2O + Phosphatidylethanolamine (didodecanoyl, n-C12:0) => 2-Acyl-sn-glycero-3-phosphoethanolamine (n-C12:0) + Dodecanoate (n-C12:0) + H+ | periplasm | - | - | -
PLIPA1E141pp: Phospholipase A1 (phosphatidylethanolamine, n-C14:1) (periplasm) | H2O + Phosphatidylethanolamine (ditetradec-7-enoyl, n-C14:1) => 2-Acyl-sn-glycero-3-phosphoethanolamine (n-C14:1) + H+ + Tetradecenoate (n-C14:1) | periplasm | - | - | -
PLIPA1E160pp: Phospholipase A1 (phosphatidylethanolamine, n-C16:0) (periplasm) | H2O + Phosphatidylethanolamine (dihexadecanoyl, n-C16:0) => 2-Acyl-sn-glycero-3-phosphoethanolamine (n-C16:0) + H+ + Hexadecanoate (n-C16:0) | periplasm | 3.1.1.32 | - | -
PLIPA1E161pp: Phospholipase A1 (phosphatidylethanolamine, n-C16:1) (periplasm) | H2O + Phosphatidylethanolamine (dihexadec-9enoyl, n-C16:1) => 2-Acyl-sn-glycero-3-phosphoethanolamine (n-C16:1) + H+ + Hexadecenoate (n-C16:1) | periplasm | - | - | -
PLIPA1E180pp: Phospholipase A1 (phosphatidylethanolamine, n-C18:0) (periplasm) | H2O + Phosphatidylethanolamine (dioctadecanoyl, n-C18:0) => 2-Acyl-sn-glycero-3-phosphoethanolamine (n-C18:0) + H+ + Octadecanoate (n-C18:0) | periplasm | 3.1.1.32 | - | -
PLIPA2E120pp: Phospholipase A2 (phosphatidylethanolamine, n-C12:0) (periplasm) | H2O + Phosphatidylethanolamine (didodecanoyl, n-C12:0) => 1-Acyl-sn-glycero-3-phosphoethanolamine (n-C12:0) + Dodecanoate (n-C12:0) + H+ | periplasm | - | - | -
LPLIPAL1E120pp: Lysophospholipase L1 (2-acylglycerophosphoethanolamine, n-C12:0) (periplasm) | 1-Acyl-sn-glycero-3-phosphoethanolamine (n-C12:0) + H2O => Dodecanoate (n-C12:0) + Sn-Glycero-3-phosphoethanolamine + H+ | periplasm | - | - | -

Genes: bin2_fa_61, bin2_fa_109, bin2_fa_36, bin2_fa_31, bin2_fa_5